Transport, periplasmatic in Escherichia coli EC4402 (part 1 of 6)
Subsystem of AGORA2 Escherichia coli EC4402, a genome-scale metabolic model of Escherichia coli EC4402, version 2.01. It holds 1139 reactions.

reaction | equation | compartment | EC | gene rule | PMID
1,5-Diaminopentane diffusion extracellular to periplasm | 1,5-Diaminopentane [extracellular space] <-> 1,5-Diaminopentane [periplasm] | several | - | - | -
Lysine/Cadaverine antiporter, periplasmatic | 1,5-Diaminopentane [cytosol] + proton [periplasm] + L-lysine [periplasm] <-> 1,5-Diaminopentane [periplasm] + proton [cytosol] + L-lysine [cytosol] | several | - | - | -
L-lysine reversible transport via proton symport, periplasmatic | proton [periplasm] + L-lysine [periplasm] <-> proton [cytosol] + L-lysine [cytosol] | several | - | - | -
L-lysine transport out via proton antiport (cytoplasm to extracellular), periplasmatic | proton [periplasm] + L-lysine [cytosol] -> proton [cytosol] + L-lysine [periplasm] | several | - | - | -
L-lysine diffusion extracellular to periplasm | L-lysine [extracellular space] <-> L-lysine [periplasm] | several | - | - | -
1,5-Diaminopentane (cadaverine) export, periplasmatic | 1,5-Diaminopentane [cytosol] -> 1,5-Diaminopentane [periplasm] | several | - | - | -
1-hydroxy S-ibuprofen-glucuronide diffusion extracellular to periplasm | 1-hydroxy S-ibuprofen-glucuronide [extracellular space] <-> 1-hydroxy S-ibuprofen-glucuronide [periplasm] | several | - | - | -
Glucuronate transport in via proton symport (in),1-hydroxy S-ibuprofen-glucuronide, periplasmatic | 1-hydroxy S-ibuprofen-glucuronide [periplasm] + proton [periplasm] -> 1-hydroxy S-ibuprofen-glucuronide [cytosol] + proton [cytosol] | several | - | - | -
beta-glucuronidase reaction product export,1-hydroxy S-ibuprofen, periplasmatic | 1-hydroxy S-ibuprofen [cytosol] -> 1-hydroxy S-ibuprofen [periplasm] | several | - | - | -
1-hydroxy S-ibuprofen diffusion extracellular to periplasm | 1-hydroxy S-ibuprofen [extracellular space] <-> 1-hydroxy S-ibuprofen [periplasm] | several | - | - | -
1-OH-midazolam-glucuronide diffusion extracellular to periplasm | 1-OH-midazolam-glucuronide [extracellular space] <-> 1-OH-midazolam-glucuronide [periplasm] | several | - | - | -
Glucuronate transport in via proton symport 1-OH-midazolam-glucuronide, periplasmatic | 1-OH-midazolam-glucuronide [periplasm] + proton [periplasm] -> 1-OH-midazolam-glucuronide [cytosol] + proton [cytosol] | several | - | - | -
beta-glucuronidase reaction product export 1-OH-midazolam, periplasmatic | 1-OH-midazolam [cytosol] -> 1-OH-midazolam [periplasm] | several | - | - | -
1-OH-midazolam diffusion extracellular to periplasm | 1-OH-midazolam [extracellular space] <-> 1-OH-midazolam [periplasm] | several | - | - | -
2-Dehydro-3-deoxy-D-gluconate diffusion extracellular to periplasm | 2-Dehydro-3-deoxy-D-gluconate [extracellular space] <-> 2-Dehydro-3-deoxy-D-gluconate [periplasm] | several | - | - | -
2-dehydro-3-deoxy-D-gluconate transport via proton symport, reversible, periplasmatic | 2-Dehydro-3-deoxy-D-gluconate [periplasm] + proton [periplasm] <-> 2-Dehydro-3-deoxy-D-gluconate [cytosol] + proton [cytosol] | several | - | - | -
2-Demethylmenaquinone 8 diffusion extracellular to periplasm | 2-Demethylmenaquinone 8 [extracellular space] <-> 2-Demethylmenaquinone 8 [periplasm] | several | - | - | -
2-Demethylmenaquinone 8 uptake via ABC transporter, periplasmatic | 2-Demethylmenaquinone 8 [periplasm] + ATP [cytosol] + Water [cytosol] -> 2-Demethylmenaquinone 8 [cytosol] + ADP [cytosol] + proton [cytosol] + hydrogenphosphate [cytosol] | several | - | - | -
2-hydroxy-atorvastatin-acyl-glucuronide diffusion extracellular to periplasm | 2-hydroxy-atorvastatin-acyl-glucuronide [extracellular space] <-> 2-hydroxy-atorvastatin-acyl-glucuronide [periplasm] | several | - | - | -
Glucuronate transport in via proton symport 2-hydroxy-atorvastatin-acyl-glucuronide, periplasmatic | 2-hydroxy-atorvastatin-acyl-glucuronide [periplasm] + proton [periplasm] -> 2-hydroxy-atorvastatin-acyl-glucuronide [cytosol] + proton [cytosol] | several | - | - | -
beta-glucuronidase reaction product export 2-hydroxy-atorvastatin-acid / ortho-hydroxy-atorvastatin acid, periplasmatic | 2-hydroxy-atorvastatin-acid / ortho-hydroxy-atorvastatin acid [cytosol] -> 2-hydroxy-atorvastatin-acid / ortho-hydroxy-atorvastatin acid [periplasm] | several | - | - | -
2-hydroxy-atorvastatin-acid / ortho-hydroxy-atorvastatin acid diffusion extracellular to periplasm | 2-hydroxy-atorvastatin-acid / ortho-hydroxy-atorvastatin acid [extracellular space] <-> 2-hydroxy-atorvastatin-acid / ortho-hydroxy-atorvastatin acid [periplasm] | several | - | - | -
2-hydroxy-atorvastatin-lactone-glucuronide diffusion extracellular to periplasm | 2-hydroxy-atorvastatin-lactone-glucuronide [extracellular space] <-> 2-hydroxy-atorvastatin-lactone-glucuronide [periplasm] | several | - | - | -
Glucuronate transport in via proton symport 2-hydroxy-atorvastatin-lactone-glucuronide, periplasmatic | 2-hydroxy-atorvastatin-lactone-glucuronide [periplasm] + proton [periplasm] -> 2-hydroxy-atorvastatin-lactone-glucuronide [cytosol] + proton [cytosol] | several | - | - | -
beta-glucuronidase reaction product export 2-hydroxy-atorvastatin-lactone / ortho-hydroxy-atorvastatin lactone, periplasmatic | 2-hydroxy-atorvastatin-lactone / ortho-hydroxy-atorvastatin lactone [cytosol] -> 2-hydroxy-atorvastatin-lactone / ortho-hydroxy-atorvastatin lactone [periplasm] | several | - | - | -
2-hydroxy-atorvastatin-lactone / ortho-hydroxy-atorvastatin lactone diffusion extracellular to periplasm | 2-hydroxy-atorvastatin-lactone / ortho-hydroxy-atorvastatin lactone [extracellular space] <-> 2-hydroxy-atorvastatin-lactone / ortho-hydroxy-atorvastatin lactone [periplasm] | several | - | - | -
2-hydroxy S-ibuprofen-glucuronide diffusion extracellular to periplasm | 2-hydroxy S-ibuprofen-glucuronide [extracellular space] <-> 2-hydroxy S-ibuprofen-glucuronide [periplasm] | several | - | - | -
Glucuronate transport in via proton symport (in),2-hydroxy S-ibuprofen-glucuronide, periplasmatic | 2-hydroxy S-ibuprofen-glucuronide [periplasm] + proton [periplasm] -> 2-hydroxy S-ibuprofen-glucuronide [cytosol] + proton [cytosol] | several | - | - | -
beta-glucuronidase reaction product export,2-hydroxy-S-ibuprofen, periplasmatic | 2-hydroxy-S-ibuprofen [cytosol] -> 2-hydroxy-S-ibuprofen [periplasm] | several | - | - | -
2-hydroxy-S-ibuprofen diffusion extracellular to periplasm | 2-hydroxy-S-ibuprofen [extracellular space] <-> 2-hydroxy-S-ibuprofen [periplasm] | several | - | - | -
2-Oxobutanoate diffusion extracellular to periplasm | 2-Oxobutanoate [extracellular space] <-> 2-Oxobutanoate [periplasm] | several | - | - | -
2-Oxobutanoate transport via proton symport, reversible, periplasmatic | 2-Oxobutanoate [periplasm] + proton [periplasm] <-> 2-Oxobutanoate [cytosol] + proton [cytosol] | several | - | - | -
2-Hydroxy Carbamazepine Glucuronide diffusion extracellular to periplasm | 2-Hydroxy Carbamazepine Glucuronide [extracellular space] <-> 2-Hydroxy Carbamazepine Glucuronide [periplasm] | several | - | - | -
Glucuronate transport in via proton symport 2-Hydroxy Carbamazepine Glucuronide, periplasmatic | 2-Hydroxy Carbamazepine Glucuronide [periplasm] + proton [periplasm] -> 2-Hydroxy Carbamazepine Glucuronide [cytosol] + proton [cytosol] | several | - | - | -
beta-glucuronidase reaction product export 2-Hydroxycarbamazepine, periplasmatic | 2-Hydroxycarbamazepine [cytosol] -> 2-Hydroxycarbamazepine [periplasm] | several | - | - | -
2-Hydroxycarbamazepine diffusion extracellular to periplasm | 2-Hydroxycarbamazepine [extracellular space] <-> 2-Hydroxycarbamazepine [periplasm] | several | - | - | -
2-Hydroxymetronidazole Glucuronide diffusion extracellular to periplasm | 2-Hydroxymetronidazole Glucuronide [extracellular space] <-> 2-Hydroxymetronidazole Glucuronide [periplasm] | several | - | - | -
Glucuronate transport in via proton symport 2-Hydroxymetronidazole Glucuronide, periplasmatic | 2-Hydroxymetronidazole Glucuronide [periplasm] + proton [periplasm] -> 2-Hydroxymetronidazole Glucuronide [cytosol] + proton [cytosol] | several | - | - | -
beta-glucuronidase reaction product export 2-Hydroxymetronidazole, periplasmatic | 2-Hydroxymetronidazole [cytosol] -> 2-Hydroxymetronidazole [periplasm] | several | - | - | -
2-Hydroxymetronidazole diffusion extracellular to periplasm | 2-Hydroxymetronidazole [extracellular space] <-> 2-Hydroxymetronidazole [periplasm] | several | - | - | -
L-dopa diffusion extracellular to periplasm | L-dopa [extracellular space] <-> L-dopa [periplasm] | several | - | - | -
L-Dopa/Dopamine antiport, periplasmatic | L-dopa [periplasm] + Dopamine [cytosol] <-> L-dopa [cytosol] + Dopamine [periplasm] | several | - | - | -
Dopamine diffusion extracellular to periplasm | Dopamine [extracellular space] <-> Dopamine [periplasm] | several | - | - | -
3-hydroxy S-ibuprofen-glucuronide diffusion extracellular to periplasm | 3-hydroxy S-ibuprofen-glucuronide [extracellular space] <-> 3-hydroxy S-ibuprofen-glucuronide [periplasm] | several | - | - | -
Glucuronate transport in via proton symport (in),3-hydroxy S-ibuprofen-glucuronide, periplasmatic | 3-hydroxy S-ibuprofen-glucuronide [periplasm] + proton [periplasm] -> 3-hydroxy S-ibuprofen-glucuronide [cytosol] + proton [cytosol] | several | - | - | -
beta-glucuronidase reaction product export,3-hydroxy S-ibuprofen, periplasmatic | 3-hydroxy S-ibuprofen [cytosol] -> 3-hydroxy S-ibuprofen [periplasm] | several | - | - | -
3-hydroxy S-ibuprofen diffusion extracellular to periplasm | 3-hydroxy S-ibuprofen [extracellular space] <-> 3-hydroxy S-ibuprofen [periplasm] | several | - | - | -
beta-glucuronidase reaction product export 3-methoxy-acetaminophen, periplasmatic | 3-methoxy-acetaminophen [cytosol] -> 3-methoxy-acetaminophen [periplasm] | several | - | - | -
3-methoxy-acetaminophen diffusion extracellular to periplasm | 3-methoxy-acetaminophen [extracellular space] <-> 3-methoxy-acetaminophen [periplasm] | several | - | - | -
3-Hydroxy Carbamazepine Glucuronide diffusion extracellular to periplasm | 3-Hydroxy Carbamazepine Glucuronide [extracellular space] <-> 3-Hydroxy Carbamazepine Glucuronide [periplasm] | several | - | - | -
Glucuronate transport in via proton symport 3-Hydroxy Carbamazepine Glucuronide, periplasmatic | 3-Hydroxy Carbamazepine Glucuronide [periplasm] + proton [periplasm] -> 3-Hydroxy Carbamazepine Glucuronide [cytosol] + proton [cytosol] | several | - | - | -
beta-glucuronidase reaction product export 3-Hydroxycarbamazepine, periplasmatic | 3-Hydroxycarbamazepine [cytosol] -> 3-Hydroxycarbamazepine [periplasm] | several | - | - | -
3-Hydroxycarbamazepine diffusion extracellular to periplasm | 3-Hydroxycarbamazepine [extracellular space] <-> 3-Hydroxycarbamazepine [periplasm] | several | - | - | -
3-Hydroxydesloratadine Glucuronide diffusion extracellular to periplasm | 3-Hydroxydesloratadine Glucuronide [extracellular space] <-> 3-Hydroxydesloratadine Glucuronide [periplasm] | several | - | - | -
Glucuronate transport in via proton symport 3-Hydroxydesloratadine Glucuronide, periplasmatic | 3-Hydroxydesloratadine Glucuronide [periplasm] + proton [periplasm] -> 3-Hydroxydesloratadine Glucuronide [cytosol] + proton [cytosol] | several | - | - | -
beta-glucuronidase reaction product export 3-Hydroxydesloratadine, periplasmatic | 3-Hydroxydesloratadine [cytosol] -> 3-Hydroxydesloratadine [periplasm] | several | - | - | -
3-Hydroxydesloratadine diffusion extracellular to periplasm | 3-Hydroxydesloratadine [extracellular space] <-> 3-Hydroxydesloratadine [periplasm] | several | - | - | -
3-Hydroxy N-Desethylamiodarone Glucuronide (3-Hydroxy_MDEA_Glc) (M15) diffusion extracellular to periplasm | 3-Hydroxy N-Desethylamiodarone Glucuronide (3-Hydroxy_MDEA_Glc) (M15) [extracellular space] <-> 3-Hydroxy N-Desethylamiodarone Glucuronide (3-Hydroxy_MDEA_Glc) (M15) [periplasm] | several | - | - | -
Glucuronate transport in via proton symport 3-Hydroxy N-Desethylamiodarone Glucuronide (3-Hydroxy_MDEA_Glc) (M15), periplasmatic | 3-Hydroxy N-Desethylamiodarone Glucuronide (3-Hydroxy_MDEA_Glc) (M15) [periplasm] + proton [periplasm] -> 3-Hydroxy N-Desethylamiodarone Glucuronide (3-Hydroxy_MDEA_Glc) (M15) [cytosol] + proton [cytosol] | several | - | - | -
beta-glucuronidase reaction product export 3-Hydroxy N-Desethylamiodarone (3-Hydroxy_MDEA) (M8), periplasmatic | 3-Hydroxy N-Desethylamiodarone (3-Hydroxy_MDEA) (M8) [cytosol] -> 3-Hydroxy N-Desethylamiodarone (3-Hydroxy_MDEA) (M8) [periplasm] | several | - | - | -
3-Hydroxy N-Desethylamiodarone (3-Hydroxy_MDEA) (M8) diffusion extracellular to periplasm | 3-Hydroxy N-Desethylamiodarone (3-Hydroxy_MDEA) (M8) [extracellular space] <-> 3-Hydroxy N-Desethylamiodarone (3-Hydroxy_MDEA) (M8) [periplasm] | several | - | - | -
3-Hydroxymorphinan O-Glucuronide diffusion extracellular to periplasm | 3-Hydroxymorphinan O-Glucuronide [extracellular space] <-> 3-Hydroxymorphinan O-Glucuronide [periplasm] | several | - | - | -
Glucuronate transport in via proton symport 3-Hydroxymorphinan O-Glucuronide, periplasmatic | 3-Hydroxymorphinan O-Glucuronide [periplasm] + proton [periplasm] -> 3-Hydroxymorphinan O-Glucuronide [cytosol] + proton [cytosol] | several | - | - | -
beta-glucuronidase reaction product export 3-Hydroxymorphinan, periplasmatic | 3-Hydroxymorphinan [cytosol] -> 3-Hydroxymorphinan [periplasm] | several | - | - | -
3-Hydroxymorphinan diffusion extracellular to periplasm | 3-Hydroxymorphinan [extracellular space] <-> 3-Hydroxymorphinan [periplasm] | several | - | - | -
4-Aminobutanoate diffusion extracellular to periplasm | 4-Aminobutanoate [extracellular space] <-> 4-Aminobutanoate [periplasm] | several | - | - | -
4-aminobutyrate reversible transport in via proton symport, irreversible, periplasmatic | 4-Aminobutanoate [periplasm] + proton [periplasm] -> 4-Aminobutanoate [cytosol] + proton [cytosol] | several | - | - | -
4-aminobutyrate/glutamate antiport, periplasmatic | 4-Aminobutanoate [cytosol] + L-glutamate [periplasm] <-> 4-Aminobutanoate [periplasm] + L-glutamate [cytosol] | several | - | - | -
4-Aminobenzoate diffusion extracellular to periplasm | 4-Aminobenzoate [extracellular space] <-> 4-Aminobenzoate [periplasm] | several | - | - | -
4-aminobenzoic acid transport via proton symport, periplasmatic | 4-Aminobenzoate [periplasm] + proton [periplasm] -> 4-Aminobenzoate [cytosol] + proton [cytosol] | several | - | - | -
4-Dehydroxytempol 1-O-Glucuronide diffusion extracellular to periplasm | 4-Dehydroxytempol 1-O-Glucuronide [extracellular space] <-> 4-Dehydroxytempol 1-O-Glucuronide [periplasm] | several | - | - | -
Glucuronate transport in via proton symport 4-Dehydroxytempol 1-O-Glucuronide, periplasmatic | 4-Dehydroxytempol 1-O-Glucuronide [periplasm] + proton [periplasm] -> 4-Dehydroxytempol 1-O-Glucuronide [cytosol] + proton [cytosol] | several | - | - | -
beta-glucuronidase reaction product export 4-Dehydroxytempol, periplasmatic | 4-Dehydroxytempol [cytosol] -> 4-Dehydroxytempol [periplasm] | several | - | - | -
4-Dehydroxytempol diffusion extracellular to periplasm | 4-Dehydroxytempol [extracellular space] <-> 4-Dehydroxytempol [periplasm] | several | - | - | -
4-OH-midazolam-glucuronide diffusion extracellular to periplasm | 4-OH-midazolam-glucuronide [extracellular space] <-> 4-OH-midazolam-glucuronide [periplasm] | several | - | - | -
Glucuronate transport in via proton symport 4-OH-midazolam-glucuronide, periplasmatic | 4-OH-midazolam-glucuronide [periplasm] + proton [periplasm] -> 4-OH-midazolam-glucuronide [cytosol] + proton [cytosol] | several | - | - | -
beta-glucuronidase reaction product export 4-OH-midazolam, periplasmatic | 4-OH-midazolam [cytosol] -> 4-OH-midazolam [periplasm] | several | - | - | -
4-OH-midazolam diffusion extracellular to periplasm | 4-OH-midazolam [extracellular space] <-> 4-OH-midazolam [periplasm] | several | - | - | -
4-Hydroxydiclofenac Glucuronide diffusion extracellular to periplasm | 4-Hydroxydiclofenac Glucuronide [extracellular space] <-> 4-Hydroxydiclofenac Glucuronide [periplasm] | several | - | - | -
Glucuronate transport in via proton symport 4-Hydroxydiclofenac Glucuronide, periplasmatic | 4-Hydroxydiclofenac Glucuronide [periplasm] + proton [periplasm] -> 4-Hydroxydiclofenac Glucuronide [cytosol] + proton [cytosol] | several | - | - | -
beta-glucuronidase reaction product export 4-Hydroxydiclofenac, periplasmatic | 4-Hydroxydiclofenac [cytosol] -> 4-Hydroxydiclofenac [periplasm] | several | - | - | -
4-Hydroxydiclofenac diffusion extracellular to periplasm | 4-Hydroxydiclofenac [extracellular space] <-> 4-Hydroxydiclofenac [periplasm] | several | - | - | -
4-Hydroxybenzyl Ketoprofen Glucuronide diffusion extracellular to periplasm | 4-Hydroxybenzyl Ketoprofen Glucuronide [extracellular space] <-> 4-Hydroxybenzyl Ketoprofen Glucuronide [periplasm] | several | - | - | -
Glucuronate transport in via proton symport 4-Hydroxybenzyl Ketoprofen Glucuronide, periplasmatic | 4-Hydroxybenzyl Ketoprofen Glucuronide [periplasm] + proton [periplasm] -> 4-Hydroxybenzyl Ketoprofen Glucuronide [cytosol] + proton [cytosol] | several | - | - | -
beta-glucuronidase reaction product export 4-Hydroxybenzyl Ketoprofen, periplasmatic | 4-Hydroxybenzyl Ketoprofen [cytosol] -> 4-Hydroxybenzyl Ketoprofen [periplasm] | several | - | - | -
4-Hydroxybenzyl Ketoprofen diffusion extracellular to periplasm | 4-Hydroxybenzyl Ketoprofen [extracellular space] <-> 4-Hydroxybenzyl Ketoprofen [periplasm] | several | - | - | -
4-Hydroxy Levamisole Glucuronide diffusion extracellular to periplasm | 4-Hydroxy Levamisole Glucuronide [extracellular space] <-> 4-Hydroxy Levamisole Glucuronide [periplasm] | several | - | - | -
Glucuronate transport in via proton symport 4-Hydroxy Levamisole Glucuronide, periplasmatic | 4-Hydroxy Levamisole Glucuronide [periplasm] + proton [periplasm] -> 4-Hydroxy Levamisole Glucuronide [cytosol] + proton [cytosol] | several | - | - | -
beta-glucuronidase reaction product export 4-Hydroxy Levamisole (M1), periplasmatic | 4-Hydroxy Levamisole (M1) [cytosol] -> 4-Hydroxy Levamisole (M1) [periplasm] | several | - | - | -
4-Hydroxy Levamisole (M1) diffusion extracellular to periplasm | 4-Hydroxy Levamisole (M1) [extracellular space] <-> 4-Hydroxy Levamisole (M1) [periplasm] | several | - | - | -
4-Hydroxymethamphetamine Glucuronide diffusion extracellular to periplasm | 4-Hydroxymethamphetamine Glucuronide [extracellular space] <-> 4-Hydroxymethamphetamine Glucuronide [periplasm] | several | - | - | -
Glucuronate transport in via proton symport 4-Hydroxymethamphetamine Glucuronide, periplasmatic | 4-Hydroxymethamphetamine Glucuronide [periplasm] + proton [periplasm] -> 4-Hydroxymethamphetamine Glucuronide [cytosol] + proton [cytosol] | several | - | - | -
beta-glucuronidase reaction product export 4-Hydroxymethamphetamine, periplasmatic | 4-Hydroxymethamphetamine [cytosol] -> 4-Hydroxymethamphetamine [periplasm] | several | - | - | -
4-Hydroxymethamphetamine diffusion extracellular to periplasm | 4-Hydroxymethamphetamine [extracellular space] <-> 4-Hydroxymethamphetamine [periplasm] | several | - | - | -
4-Hydroxypropranolol Glucuronide diffusion extracellular to periplasm | 4-Hydroxypropranolol Glucuronide [extracellular space] <-> 4-Hydroxypropranolol Glucuronide [periplasm] | several | - | - | -
Glucuronate transport in via proton symport 4-Hydroxypropranolol Glucuronide, periplasmatic | 4-Hydroxypropranolol Glucuronide [periplasm] + proton [periplasm] -> 4-Hydroxypropranolol Glucuronide [cytosol] + proton [cytosol] | several | - | - | -
beta-glucuronidase reaction product export 4-Hydroxypropanolol, periplasmatic | 4-Hydroxypropanolol [cytosol] -> 4-Hydroxypropanolol [periplasm] | several | - | - | -
4-Hydroxypropanolol diffusion extracellular to periplasm | 4-Hydroxypropanolol [extracellular space] <-> 4-Hydroxypropanolol [periplasm] | several | - | - | -
4-Hydroxy Triazolam Glucuronide diffusion extracellular to periplasm | 4-Hydroxy Triazolam Glucuronide [extracellular space] <-> 4-Hydroxy Triazolam Glucuronide [periplasm] | several | - | - | -
Glucuronate transport in via proton symport 4-Hydroxy Triazolam Glucuronide, periplasmatic | 4-Hydroxy Triazolam Glucuronide [periplasm] + proton [periplasm] -> 4-Hydroxy Triazolam Glucuronide [cytosol] + proton [cytosol] | several | - | - | -
beta-glucuronidase reaction product export 4-Hydroxytriazolam, periplasmatic | 4-Hydroxytriazolam [cytosol] -> 4-Hydroxytriazolam [periplasm] | several | - | - | -
4-Hydroxytriazolam diffusion extracellular to periplasm | 4-Hydroxytriazolam [extracellular space] <-> 4-Hydroxytriazolam [periplasm] | several | - | - | -
4-Hydroxyvoriconazole Glucuronide diffusion extracellular to periplasm | 4-Hydroxyvoriconazole Glucuronide [extracellular space] <-> 4-Hydroxyvoriconazole Glucuronide [periplasm] | several | - | - | -
Glucuronate transport in via proton symport 4-Hydroxyvoriconazole Glucuronide, periplasmatic | 4-Hydroxyvoriconazole Glucuronide [periplasm] + proton [periplasm] -> 4-Hydroxyvoriconazole Glucuronide [cytosol] + proton [cytosol] | several | - | - | -
beta-glucuronidase reaction product export 4-Hydroxyvoriconazole, periplasmatic | 4-Hydroxyvoriconazole [cytosol] -> 4-Hydroxyvoriconazole [periplasm] | several | - | - | -
4-Hydroxyvoriconazole diffusion extracellular to periplasm | 4-Hydroxyvoriconazole [extracellular space] <-> 4-Hydroxyvoriconazole [periplasm] | several | - | - | -
5-aminosalicylic acid (Mesalamine) diffusion extracellular to periplasm | 5-Aminosalicylic Acid (Mesalamine) [extracellular space] <-> 5-Aminosalicylic Acid (Mesalamine) [periplasm] | several | - | - | -
5-aminosalicylic acid permease, periplasmatic | 5-Aminosalicylic Acid (Mesalamine) [periplasm] <-> 5-Aminosalicylic Acid (Mesalamine) [cytosol] | several | - | - | -
5-Fluorouracil diffusion extracellular to periplasm | 5-Fluorouracil [extracellular space] <-> 5-Fluorouracil [periplasm] | several | - | - | -
5-Fluorouracil transport via Faciliated Diffusion, periplasmatic | 5-Fluorouracil [periplasm] <-> 5-Fluorouracil [cytosol] | several | - | - | -
5-Methyltetrahydrofolate diffusion extracellular to periplasm | 5-Methyltetrahydrofolate [extracellular space] <-> 5-Methyltetrahydrofolate [periplasm] | several | - | - | -
5-hydroxy-fluvastatin-glucuronide diffusion extracellular to periplasm | 5-hydroxy-fluvastatin-glucuronide [extracellular space] <-> 5-hydroxy-fluvastatin-glucuronide [periplasm] | several | - | - | -
Glucuronate transport in via proton symport 5-hydroxy-fluvastatin-glucuronide, periplasmatic | 5-hydroxy-fluvastatin-glucuronide [periplasm] + proton [periplasm] -> 5-hydroxy-fluvastatin-glucuronide [cytosol] + proton [cytosol] | several | - | - | -
beta-glucuronidase reaction product export 5-hydroxy-fluvastatin, periplasmatic | 5-hydroxy-fluvastatin [cytosol] -> 5-hydroxy-fluvastatin [periplasm] | several | - | - | -
5-hydroxy-fluvastatin diffusion extracellular to periplasm | 5-hydroxy-fluvastatin [extracellular space] <-> 5-hydroxy-fluvastatin [periplasm] | several | - | - | -
5-Hydroxy-Sulfapyridine-O-Glucuronide diffusion extracellular to periplasm | 5-Hydroxy-Sulfapyridine-O-Glucuronide [extracellular space] <-> 5-Hydroxy-Sulfapyridine-O-Glucuronide [periplasm] | several | - | - | -
Glucuronate transport in via proton symport 5-Hydroxy-Sulfapyridine-O-Glucuronide, periplasmatic | 5-Hydroxy-Sulfapyridine-O-Glucuronide [periplasm] + proton [periplasm] -> 5-Hydroxy-Sulfapyridine-O-Glucuronide [cytosol] + proton [cytosol] | several | - | - | -
beta-glucuronidase reaction product export 5-Hydroxy-Sulfapyridine, periplasmatic | 5-Hydroxy-Sulfapyridine [cytosol] -> 5-Hydroxy-Sulfapyridine [periplasm] | several | - | - | -
5-Hydroxy-Sulfapyridine diffusion extracellular to periplasm | 5-Hydroxy-Sulfapyridine [extracellular space] <-> 5-Hydroxy-Sulfapyridine [periplasm] | several | - | - | -
6-beta-OH-gliclazide-glucuronide diffusion extracellular to periplasm | 6-beta-OH-gliclazide-glucuronide [extracellular space] <-> 6-beta-OH-gliclazide-glucuronide [periplasm] | several | - | - | -
Glucuronate transport in via proton symport 6-beta-OH-gliclazide-glucuronide, periplasmatic | 6-beta-OH-gliclazide-glucuronide [periplasm] + proton [periplasm] -> 6-beta-OH-gliclazide-glucuronide [cytosol] + proton [cytosol] | several | - | - | -
beta-glucuronidase reaction product export 6-beta-OH-gliclazide, periplasmatic | 6-beta-OH-gliclazide [cytosol] -> 6-beta-OH-gliclazide [periplasm] | several | - | - | -
6-beta-OH-gliclazide diffusion extracellular to periplasm | 6-beta-OH-gliclazide [extracellular space] <-> 6-beta-OH-gliclazide [periplasm] | several | - | - | -
6-hydroxy-fluvastatin-glucuronide diffusion extracellular to periplasm | 6-hydroxy-fluvastatin-glucuronide [extracellular space] <-> 6-hydroxy-fluvastatin-glucuronide [periplasm] | several | - | - | -
Glucuronate transport in via proton symport 6-hydroxy-fluvastatin-glucuronide, periplasmatic | 6-hydroxy-fluvastatin-glucuronide [periplasm] + proton [periplasm] -> 6-hydroxy-fluvastatin-glucuronide [cytosol] + proton [cytosol] | several | - | - | -
beta-glucuronidase reaction product export 6-hydroxy-fluvastatin, periplasmatic | 6-hydroxy-fluvastatin [cytosol] -> 6-hydroxy-fluvastatin [periplasm] | several | - | - | -
6-hydroxy-fluvastatin diffusion extracellular to periplasm | 6-hydroxy-fluvastatin [extracellular space] <-> 6-hydroxy-fluvastatin [periplasm] | several | - | - | -
7-Aminoclonazepam diffusion extracellular to periplasm | 7-Aminoclonazepam [extracellular space] <-> 7-Aminoclonazepam [periplasm] | several | - | - | -
7-beta-OH-gliclazide-glucuronide diffusion extracellular to periplasm | 7-beta-OH-gliclazide-glucuronide [extracellular space] <-> 7-beta-OH-gliclazide-glucuronide [periplasm] | several | - | - | -
Glucuronate transport in via proton symport (in),7-beta-OH-gliclazide-glucuronide, periplasmatic | 7-beta-OH-gliclazide-glucuronide [periplasm] + proton [periplasm] -> 7-beta-OH-gliclazide-glucuronide [cytosol] + proton [cytosol] | several | - | - | -
beta-glucuronidase reaction product export,7-beta-OH-gliclazide, periplasmatic | 7-beta-OH-gliclazide [cytosol] -> 7-beta-OH-gliclazide [periplasm] | several | - | - | -
7-beta-OH-gliclazide diffusion extracellular to periplasm | 7-beta-OH-gliclazide [extracellular space] <-> 7-beta-OH-gliclazide [periplasm] | several | - | - | -
7-Dehydrochenodeoxycholate diffusion extracellular to periplasm | 7-Dehydrochenodeoxycholate [extracellular space] <-> 7-Dehydrochenodeoxycholate [periplasm] | several | - | - | -
3alpha,12alpha-Dihydroxy-7-oxo-5beta-cholanate diffusion extracellular to periplasm | 3alpha,12alpha-Dihydroxy-7-oxo-5beta-cholanate [extracellular space] <-> 3alpha,12alpha-Dihydroxy-7-oxo-5beta-cholanate [periplasm] | several | - | - | -
Bile acid transport, 7-Dehydrocholate, periplasmatic | 3alpha,12alpha-Dihydroxy-7-oxo-5beta-cholanate [periplasm] + proton [periplasm] <-> 3alpha,12alpha-Dihydroxy-7-oxo-5beta-cholanate [cytosol] + proton [cytosol] | several | - | - | -
7-hydroxy-Efavirenz Glucuronide diffusion extracellular to periplasm | 7-hydroxy-Efavirenz Glucuronide [extracellular space] <-> 7-hydroxy-Efavirenz Glucuronide [periplasm] | several | - | - | -
Glucuronate transport in via proton symport 7-hydroxy-Efavirenz Glucuronide, periplasmatic | 7-hydroxy-Efavirenz Glucuronide [periplasm] + proton [periplasm] -> 7-hydroxy-Efavirenz Glucuronide [cytosol] + proton [cytosol] | several | - | - | -
beta-glucuronidase reaction product export 7-hydroxy-Efavirenz, periplasmatic | 7-hydroxy-Efavirenz [cytosol] -> 7-hydroxy-Efavirenz [periplasm] | several | - | - | -
7-hydroxy-Efavirenz diffusion extracellular to periplasm | 7-hydroxy-Efavirenz [extracellular space] <-> 7-hydroxy-Efavirenz [periplasm] | several | - | - | -
8,14-Dihydroxyefavirenz Glucuronide diffusion extracellular to periplasm | 8,14-Dihydroxyefavirenz Glucuronide [extracellular space] <-> 8,14-Dihydroxyefavirenz Glucuronide [periplasm] | several | - | - | -
Glucuronate transport in via proton symport 8 14-Dihydroxyefavirenz Glucuronide, periplasmatic | 8,14-Dihydroxyefavirenz Glucuronide [periplasm] + proton [periplasm] -> 8,14-Dihydroxyefavirenz Glucuronide [cytosol] + proton [cytosol] | several | - | - | -
beta-glucuronidase reaction product export 8 14-Dihydroxyefavirenz, periplasmatic | 8,14-Dihydroxyefavirenz [cytosol] -> 8,14-Dihydroxyefavirenz [periplasm] | several | - | - | -
8,14-Dihydroxyefavirenz diffusion extracellular to periplasm | 8,14-Dihydroxyefavirenz [extracellular space] <-> 8,14-Dihydroxyefavirenz [periplasm] | several | - | - | -
8-hydroxy-Efavirenz Glucuronide diffusion extracellular to periplasm | 8-hydroxy-Efavirenz Glucuronide [extracellular space] <-> 8-hydroxy-Efavirenz Glucuronide [periplasm] | several | - | - | -
Glucuronate transport in via proton symport 8-hydroxy-Efavirenz Glucuronide, periplasmatic | 8-hydroxy-Efavirenz Glucuronide [periplasm] + proton [periplasm] -> 8-hydroxy-Efavirenz Glucuronide [cytosol] + proton [cytosol] | several | - | - | -
beta-glucuronidase reaction product export 8-hydroxy-Efavirenz, periplasmatic | 8-hydroxy-Efavirenz [cytosol] -> 8-hydroxy-Efavirenz [periplasm] | several | - | - | -
8-hydroxy-Efavirenz diffusion extracellular to periplasm | 8-hydroxy-Efavirenz [extracellular space] <-> 8-hydroxy-Efavirenz [periplasm] | several | - | - | -
N-Acetyl-5-Aminosalicylic Acid permease, periplasmatic | N-Acetyl-5-Aminosalicylic Acid [cytosol] <-> N-Acetyl-5-Aminosalicylic Acid [periplasm] | several | - | - | -
N-Acetyl-5-Aminosalicylic Acid diffusion extracellular to periplasm | N-Acetyl-5-Aminosalicylic Acid [extracellular space] <-> N-Acetyl-5-Aminosalicylic Acid [periplasm] | several | - | - | -
acetaldehyde diffusion extracellular to periplasm | Acetaldehyde [extracellular space] <-> Acetaldehyde [periplasm] | several | - | - | -
Acetaldehyde Reversible Transport, periplasmatic | Acetaldehyde [periplasm] <-> Acetaldehyde [cytosol] | several | - | - | -
N-acetyl-D-glucosamine diffusion extracellular to periplasm | N-acetyl-D-glucosamine [extracellular space] <-> N-acetyl-D-glucosamine [periplasm] | several | - | - | -
N-Acetyl-D-glucosamine transport via PEP:Pyr PTS, periplasmatic | N-acetyl-D-glucosamine [periplasm] + Phosphoenolpyruvate [cytosol] -> N-acetyl-D-glucosamine 6-phosphate(2-) [cytosol] + Pyruvate [cytosol] | several | - | - | -
N-Acetylisoniazid permease, periplasmatic | N-Acetylisoniazid [cytosol] <-> N-Acetylisoniazid [periplasm] | several | - | - | -
N-Acetylisoniazid diffusion extracellular to periplasm | N-Acetylisoniazid [extracellular space] <-> N-Acetylisoniazid [periplasm] | several | - | - | -
Acetaminophen glucuronide diffusion extracellular to periplasm | Acetaminophen glucuronide [extracellular space] <-> Acetaminophen glucuronide [periplasm] | several | - | - | -
Glucuronate transport in via proton symport Acetaminophen glucuronide, periplasmatic | Acetaminophen glucuronide [periplasm] + proton [periplasm] -> Acetaminophen glucuronide [cytosol] + proton [cytosol] | several | - | - | -
Acetaminophen Glucuronide diffusion extracellular to periplasm | Acetaminophen Glucuronide [extracellular space] <-> Acetaminophen Glucuronide [periplasm] | several | - | - | -
Glucuronate transport in via proton symport Acetaminophen Glucuronide, periplasmatic | Acetaminophen Glucuronide [periplasm] + proton [periplasm] -> Acetaminophen Glucuronide [cytosol] + proton [cytosol] | several | - | - | -
beta-glucuronidase reaction product export Acetaminophen, periplasmatic | acetaminophen/ paracetamol [cytosol] -> acetaminophen/ paracetamol [periplasm] | several | - | - | -
acetaminophen/ paracetamol diffusion extracellular to periplasm | acetaminophen/ paracetamol [extracellular space] <-> acetaminophen/ paracetamol [periplasm] | several | - | - | -
Acetyl 4-Aminobenzoylglycine Glucuronide diffusion extracellular to periplasm | Acetyl 4-Aminobenzoylglycine Glucuronide [extracellular space] <-> Acetyl 4-Aminobenzoylglycine Glucuronide [periplasm] | several | - | - | -
Glucuronate transport in via proton symport Acetyl 4-Aminobenzoylglycine Glucuronide, periplasmatic | Acetyl 4-Aminobenzoylglycine Glucuronide [periplasm] + proton [periplasm] -> Acetyl 4-Aminobenzoylglycine Glucuronide [cytosol] + proton [cytosol] | several | - | - | -
beta-glucuronidase reaction product export Acetyl 4-Aminobenzoylglycine, periplasmatic | Acetyl 4-Aminobenzoylglycine [cytosol] -> Acetyl 4-Aminobenzoylglycine [periplasm] | several | - | - | -
Acetyl 4-Aminobenzoylglycine diffusion extracellular to periplasm | Acetyl 4-Aminobenzoylglycine [extracellular space] <-> Acetyl 4-Aminobenzoylglycine [periplasm] | several | - | - | -
acetate diffusion extracellular to periplasm | Acetate [extracellular space] <-> Acetate [periplasm] | several | - | - | -
acetate transporter, periplasmatic | Acetate [periplasm] <-> Acetate [cytosol] | several | - | - | -
Adenosine diffusion extracellular to periplasm | Adenosine [extracellular space] <-> Adenosine [periplasm] | several | - | - | -
Adenosine Transport Cnt3, periplasmatic | Adenosine [periplasm] + proton [periplasm] <-> Adenosine [cytosol] + proton [cytosol] | several | - | - | -
Adenosylcobalamin diffusion extracellular to periplasm | Adenosylcobalamin [extracellular space] <-> Adenosylcobalamin [periplasm] | several | - | - | -
Adenosylcobalamin transport via ABC system, periplasmatic | Adenosylcobalamin [periplasm] + ATP [cytosol] + Water [cytosol] -> Adenosylcobalamin [cytosol] + ADP [cytosol] + proton [cytosol] + hydrogenphosphate [cytosol] | several | - | - | -
Release of B12 by SIMPle Diffusion, periplasmatic | Adenosylcobalamin [cytosol] -> Adenosylcobalamin [periplasm] | several | - | - | -
2-Oxoglutarate diffusion extracellular to periplasm | 2-Oxoglutarate [extracellular space] <-> 2-Oxoglutarate [periplasm] | several | - | - | -
2-oxoglutarate reversible transport via symport, periplasmatic | 2-Oxoglutarate [periplasm] + proton [periplasm] <-> 2-Oxoglutarate [cytosol] + proton [cytosol] | several | - | - | -
L-alanyl-L-aspartate diffusion extracellular to periplasm | L-alanyl-L-aspartate [extracellular space] <-> L-alanyl-L-aspartate [periplasm] | several | - | - | -
L-alanyl-L-aspartate transport via ABC system, periplasmatic | L-alanyl-L-aspartate [periplasm] + ATP [cytosol] + Water [cytosol] -> ADP [cytosol] + L-alanyl-L-aspartate [cytosol] + proton [cytosol] + hydrogenphosphate [cytosol] | several | - | - | -
L-alanyl-L-glutamine diffusion extracellular to periplasm | L-alanyl-L-glutamine [extracellular space] <-> L-alanyl-L-glutamine [periplasm] | several | - | - | -